One subsystem of blankName (JBiaggi/GECKO), a genome-scale metabolic model of Yarrowia lipolytica CLIB122: 28 reactions and 8 genes.

1. ergosterol transport
   ergosterol [cytoplasm] <-> ergosterol [lipid particle]

2. H+ diffusion
   H+_p+1 [cytoplasm] <-> H+_p+1 [lipid particle]

3. coenzyme A: cytoplasm to LP
   CoA [cytoplasm] <-> CoA [lipid particle]

4. hexadecanoate (n-C16:0) transport, cytoplasm-lipid particle
   palmitate [cytoplasm] <-> palmitate [lipid particle]

5. hexadecenoate (n-C16:1) transport, cytoplasm-lipid particle
   palmitoleate [cytoplasm] <-> palmitoleate [lipid particle]

6. octadecanoate (n-C18:0) transport, cytoplasm-lipid particle
   stearate [cytoplasm] <-> stearate [lipid particle]

7. octadecenoate (n-C18:1) transport, cytoplasm-lipid particle
   oleate [cytoplasm] <-> oleate [lipid particle]

8. lauroyl-CoA transport, cytoplasm-lipid particle
   lauroyl-CoA [cytoplasm] <-> lauroyl-CoA [lipid particle]

9. myristoyl-CoA transport, cytoplasm-lipid particle
   myristoyl-CoA [cytoplasm] <-> myristoyl-CoA [lipid particle]

10. palmitoyl-CoA transport, cytoplasm-lipid particle
   palmitoyl-CoA [cytoplasm] <-> palmitoyl-CoA [lipid particle]

11. palmitoleoyl-CoA transport, cytoplasm-lipid particle
   palmitoleoyl-CoA [cytoplasm] <-> palmitoleoyl-CoA [lipid particle]

12. stearoyl-CoA transport, cytoplasm-lipid particle
   stearoyl-CoA [cytoplasm] <-> stearoyl-CoA [lipid particle]

13. oleoyl-CoA transport, cytoplasm-lipid particle
   oleoyl-CoA [cytoplasm] <-> oleoyl-CoA [lipid particle]

14. glycerol 3-phosphate transport, cytoplasm-lipid particle
   glycerol 3-phosphate [cytoplasm] <-> glycerol 3-phosphate [lipid particle]

15. dihydroxyacetone phosphate transport, cytoplasm-lipid particle
   dihydroxyacetone phosphate [cytoplasm] <-> dihydroxyacetone phosphate [lipid particle]

16. NADPH transport, cytoplasm-lipid particle
   NADPH [cytoplasm] <-> NADPH [lipid particle]

17. NADP(+) transport, cytoplasm-lipid particle
   NADP(+) [cytoplasm] <-> NADP(+) [lipid particle]

18. ATP transport, cytoplasm-lipid particle
   ATP [cytoplasm] <-> ATP [lipid particle]

19. AMP transport, cytoplasm-lipid particle
   AMP [cytoplasm] <-> AMP [lipid particle]

20. diphosphate transport, cytoplasm-lipid particle
   diphosphate [cytoplasm] <-> diphosphate [lipid particle]

21. H2O transport, cytoplasm-lipid particle
   H2O [cytoplasm] <-> H2O [lipid particle]

22. glycerol transport, lipid particle-cytoplasm
   glycerol [lipid particle] <-> glycerol [cytoplasm]

23. docosanoyl-CoA transport, lipid particle-cytoplasm
   docosanoyl-CoA [lipid particle] <-> docosanoyl-CoA [cytoplasm]

24. tetracosanoyl-CoA transport, lipid particle-cytoplasm
   tetracosanoyl-CoA [lipid particle] <-> tetracosanoyl-CoA [cytoplasm]

25. hexacosanoyl-CoA transport, lipid particle-cytoplasm
   hexacosanoyl-CoA [lipid particle] <-> hexacosanoyl-CoA [cytoplasm]

26. diglyceride transport, cytoplasm-lipid particle
   diglyceride [cytoplasm] <-> diglyceride [lipid particle]

27. linoleoyl-CoA transport, cytoplasm-lipid particle
   linoleoyl-CoA [cytoplasm] <-> linoleoyl-CoA [lipid particle]

28. octadecenoate (n-C18:1) transport
   linoleate [cytoplasm] <-> linoleate [lipid particle]
   Genes: YALI0F09603g or YALI0D25630g or YALI0E07787g or YALI0A16379g or YALI0E15818g or YALI0D02167g or YALI0A15147g or YALI0E07766g

Subsystem: Transport, lipid particle